One subsystem of 33034.0 (lanl/friendlyNets), a genome-scale metabolic model of Anaerococcus prevotii: 12 reactions and 12 genes.
The model file names no subsystems; reactions are grouped by the subsystem or pathway that their identifiers have in BiGG, VMH, KEGG or MetaCyc, so a group may be only a fragment of its pathway.

- ATP + NH3 + L-Aspartate -> L-Asparagine + PPi + AMP + 2 H+ in the cytosol. L-Aspartate:ammonia ligase (AMP-forming) (EC 6.3.1.1, 6.3.5.4), encoded by SUU95139.1.
- H2O + NAD + L-Alanine <-> NADH + NH3 + Pyruvate + H+ in the cytosol. L-Alanine:NAD+ oxidoreductase (deaminating) (EC 1.4.1.1), encoded by SUU95099.1.
- ATP + L-Aspartate + Citrulline -> PPi + AMP + 2 H+ + L-Argininosuccinate in the cytosol. L-Citrulline:L-aspartate ligase (AMP-forming) (EC 6.3.4.5), encoded by SUU94093.1.
- L-Argininosuccinate <-> L-Arginine + Fumarate in the cytosol. 2-(Nomega-L-arginino)succinate arginine-lyase (fumarate-forming) (EC 4.3.2.1), encoded by SUU94094.1.
- L-Aspartate <-> NH3 + Fumarate in the cytosol. L-Aspartate ammonia-lyase (EC 3.5.1.38, 4.3.1.1), encoded by SUU93697.1.
- L-Glutamine + D-fructose-6-phosphate <-> L-Glutamate + D-Glucosamine phosphate in the cytosol. L-glutamine:D-fructose-6-phosphate isomerase (deaminating) (EC 2.6.1.16), encoded by SUU93625.1.
- H2O + NAD + L-Glutamate <-> 2-Oxoglutarate + NADH + NH3 + H+ in the cytosol. L-Glutamate:NAD+ oxidoreductase (deaminating) (EC 1.4.1.2, 1.4.1.3, 1.4.1.4), encoded by SUU93794.1.
- H2O + NADP + L-Glutamate <-> NADPH + NH3 + 2-Oxoglutarate + H+ in the cytosol. L-Glutamate:NADP+ oxidoreductase (deaminating) (EC 1.4.1.3, 1.4.1.4), encoded by SUU95366.1.
- 2-Oxoglutarate + L-Aspartate <-> L-Glutamate + Oxaloacetate in the cytosol. L-Aspartate:2-oxoglutarate aminotransferase (EC 2.6.1.1), encoded by SUU95197.1 or SUU95197.1.
- ATP + NH3 + L-Glutamate -> ADP + Phosphate + L-Glutamine + H+ in the cytosol. L-Glutamate:ammonia ligase (ADP-forming) (EC 6.3.1.2), encoded by SUU94048.1.
- H2O + L-Glutamine -> NH3 + L-Glutamate in the cytosol. L-Glutamine amidohydrolase (EC 3.5.1.2, 3.5.1.38, 6.3.5.4), encoded by SUU93911.1 or SUU94113.1.
- NADP + 2 L-Glutamate <-> NADPH + 2-Oxoglutarate + L-Glutamine + H+ in the cytosol. L-Glutamate:NADP+ oxidoreductase (transaminating) (EC 1.4.1.13), encoded by SUU95366.1.

Genes: SUU94094.1, SUU95139.1, SUU93625.1, SUU93794.1, SUU94048.1, SUU93911.1, SUU94113.1, SUU95366.1, SUU95099.1, SUU95197.1, SUU94093.1, SUU93697.1

Subsystem: Alanine, aspartate and glutamate metabolism